methylerythritol phosphate pathway II in an organism or community that the file does not name
Subsystem of SRR22360819_bin.4 (ParkinsonLab/Chicken_microbiome), a genome-scale metabolic model of an organism or community that the file does not name. It holds 13 reactions and 5 genes.

1. CTP: 2-C-Methyl-D-erythritol 4-phosphate cytidylyltransferase, EC 2.7.7.60
   CTP + 2-C-methyl-D-erythritol4-phosphate ⇌ PPi + 4--cytidine5-diphospho-2-C-methyl-D-erythritol  (cytosol)
   Genes: k141_2737_5650_4475

2. ATP:4-(Cytidine 5'-diphospho)-2-C-methyl-D-erythritol 2-phosphotransferase, EC 2.7.1.148
   ATP + 4--cytidine5-diphospho-2-C-methyl-D-erythritol → H+ + ADP + 2-phospho-4--cytidine5-diphospho-2-C-methyl-D-erythritol  (cytosol)

3. 2-Phospho-4-(cytidine 5'-diphospho)-2-C-methyl-D-erythritol CMP-lyase (cyclizing), EC 4.6.1.12
   2-phospho-4--cytidine5-diphospho-2-C-methyl-D-erythritol → CMP + 2-C-methyl-D-erythritol2-4-cyclodiphosphate  (cytosol)
   Genes: k141_2737_5650_4475

4. (E)-4-hydroxy-3-methylbut-2-en-1-yl-diphosphate:protein-disulfide, EC 1.17.7.1, 1.17.4.3
   2-C-methyl-D-erythritol2-4-cyclodiphosphate + Protein dithiol → H2O + 1-Hydroxy-2-methyl-2-butenyl 4-diphosphate + Protein disulfide  (cytosol)
   Genes: k141_184391_7660_6641

5. isopentenyl-diphosphate:NAD(P)+ oxidoreductase, EC 1.17.7.4, 1.17.1.2
   H+ + NADPH + 1-Hydroxy-2-methyl-2-butenyl 4-diphosphate → H2O + NADP + Isopentenyldiphosphate  (cytosol)
   Genes: k141_70707_10397_12307

6. Isopentenyl-diphosphate delta3-delta2-isomerase, EC 5.3.3.2
   Isopentenyldiphosphate ⇌ DMAPP  (cytosol)

7. 1-hydroxy-2-methyl-2-(E)-butenyl 4-diphosphate reductase (dmpp), EC 1.17.7.4, 1.17.1.2
   H2O + NAD + DMAPP → H+ + NADH + 1-Hydroxy-2-methyl-2-butenyl 4-diphosphate  (cytosol)
   Genes: k141_70707_10397_12307

8. dimethyallyl diphosphate:NADP+ oxidoreductase, EC 1.17.7.4, 1.17.1.2
   H+ + NADPH + 1-Hydroxy-2-methyl-2-butenyl 4-diphosphate → H2O + NADP + DMAPP  (cytosol)
   Genes: k141_70707_10397_12307

9. isopentenyl-diphosphate:NAD+ oxidoreductase, EC 1.17.7.4, 1.17.1.2
   H+ + NADH + 1-Hydroxy-2-methyl-2-butenyl 4-diphosphate → H2O + NAD + Isopentenyldiphosphate  (cytosol)
   Genes: k141_70707_10397_12307

10. (E)-4-hydroxy-3-methylbut-2-enyl-diphosphate synthase, EC 1.17.7.3
   2 H+ + 2-C-methyl-D-erythritol2-4-cyclodiphosphate + 2 Reducedferredoxin → H2O + 1-Hydroxy-2-methyl-2-butenyl 4-diphosphate + 2 Oxidizedferredoxin  (cytosol)
   Genes: k141_184391_7660_6641

11. 1-Deoxy-D-xylulose-5-phosphate pyruvate-lyase (carboxylating), EC 2.2.1.7, 4.1.3.37
   H+ + Pyruvate + Glyceraldehyde3-phosphate → CO2 + 1-deoxy-D-xylulose5-phosphate  (cytosol)
   Genes: k141_62496_12758_11055

12. 1-Deoxy-D-xylulose-5-phosphate isomeroreductase, EC 1.1.1.267
   NADP + 2-C-methyl-D-erythritol4-phosphate ⇌ H+ + NADPH + 1-deoxy-D-xylulose5-phosphate  (cytosol)
   Genes: k141_108513_13021_11912

13. Isopentenyl phosphate isomerase, EC 5.3.3.2
   Isopentenyl phosphate ⇌ DMAP  (cytosol)